One subsystem of Path2Models BMID000000142247, a genome-scale metabolic model of Phaeobacter gallaeciensis (strain 2.10): 30 reactions and 32 genes.
The model assigns no subsystems; reactions are grouped by the KEGG pathway of their KEGG reaction, so a group may be only a fragment of its pathway. Arrows are two-way because the pipeline did not curate directions.

1. succinyl-CoA:acetoacetate CoA-transferase, EC 2.8.3.5
   acetoacetate + succinyl-CoA(5-) <-> acetoacetyl-CoA(4-) + succinate(2-)  (intracellular)
   Genes: PGA2_c05760 or PGA2_c05770

2. Acetyl-CoA:acetyl-CoA C-acetyltransferase, EC 2.3.1.16, 2.3.1.9
   CoA + acetoacetyl-CoA(4-) <-> 2 acetyl-CoA(4-)  (intracellular)
   Genes: PGA2_c02990 or PGA2_c03670 or PGA2_c12030 or PGA2_c31450 or PGA2_c32560

3. (S)-3-hydroxy-3-methylglutaryl-CoA acetoacetate-lyase (acetyl-CoA-forming), EC 4.1.3.4
   acetoacetate + acetyl-CoA(4-) <-> (3S)-3-hydroxy-3-methylglutaryl-CoA(5-)  (intracellular)
   Genes: PGA2_c10190

4. (S)-3-Hydroxy-3-methylglutaryl-CoA hydro-lyase (trans-3-methylglutaconyl-CoA-forming), EC 4.2.1.18
   H2O + 3-methylglutaconyl-CoA <-> (3S)-3-hydroxy-3-methylglutaryl-CoA(5-)  (intracellular)
   Genes: PGA2_c10200

5. R07600, EC 1.2.4.4
   H(+) + [Dihydrolipoyllysine-residue (2-methylpropanoyl)transferase] S-(2-methylpropanoyl)dihydrolipoyllysine + Thiamine diphosphate <-> 2-Methyl-1-hydroxypropyl-TPP + Enzyme N6-(lipoyl)lysine  (intracellular)
   Genes: PGA2_c31900

6. R07599, EC 1.2.4.4
   2 H(+) + 3-methyl-2-oxobutanoate + Thiamine diphosphate <-> CO(2) + 2-Methyl-1-hydroxypropyl-TPP  (intracellular)
   Genes: PGA2_c31900

7. R07603, EC 1.2.4.4
   2 H(+) + (S)-3-methyl-2-oxovalerate + Thiamine diphosphate <-> CO(2) + 2-Methyl-1-hydroxybutyl-TPP  (intracellular)
   Genes: PGA2_c31900 or PGA2_95p350 or PGA2_c03140 or PGA2_c17190

8. R07604, EC 1.2.4.4
   H(+) + [Dihydrolipoyllysine-residue (2-methylpropanoyl)transferase] S-(2-methylbutanoyl)dihydrolipoyllysine + Thiamine diphosphate <-> 2-Methyl-1-hydroxybutyl-TPP + Enzyme N6-(lipoyl)lysine  (intracellular)
   Genes: PGA2_c31900 or PGA2_95p350 or PGA2_c03140 or PGA2_c17190

9. enzyme N6-(dihydrolipoyl)lysine:NAD+ oxidoreductase, EC 1.8.1.4
   H(+) + NADH(2-) + Enzyme N6-(lipoyl)lysine <-> dihydrolipoylprotein + NAD(+)  (intracellular)
   Genes: PGA2_95p350 or PGA2_c03140 or PGA2_c17190 or PGA2_c03160 or PGA2_c03170 or PGA2_c31900 or PGA2_c16420 or PGA2_c17350 or PGA2_c17360 or PGA2_c17370

10. (S)-2-methylbutanoyl-CoA:enzyme N6-(dihydrolipoyl)lysine S-(2-methylbutanoyl)transferase, EC 2.3.1.168
   dihydrolipoylprotein + 2-methylbutanoyl-CoA <-> CoA + [Dihydrolipoyllysine-residue (2-methylpropanoyl)transferase] S-(2-methylbutanoyl)dihydrolipoyllysine  (intracellular)
   Genes: PGA2_95p350 or PGA2_c03140 or PGA2_c17190 or PGA2_c31900

11. (3R)-beta-leucine:NAD+ oxidoreductase(deaminating), EC 1.4.1.9
   H2O + (3R)-beta-leucine zwitterion + NAD(+) <-> H(+) + NADH(2-) + NH4(+) + 3-oxo-4-methylpentanoate  (intracellular)
   Genes: PGA2_c19340

12. L-leucine:NAD+ oxidoreductase (deaminating), EC 1.4.1.9
   H(+) + NADH(2-) + NH4(+) + 4-methyl-2-oxopentanoate <-> L-leucine zwitterion + H2O + NAD(+)  (intracellular)
   Genes: PGA2_c19340 or PGA2_c03570 or PGA2_c32320 or PGA2_c33170

13. L-Leucine:2-oxoglutarate aminotransferase, EC 2.6.1.42, 2.6.1.6, 2.6.1.67
   4-methyl-2-oxopentanoate + L-glutamate <-> L-leucine zwitterion + 2-oxoglutarate  (intracellular)
   Genes: PGA2_c03570 or PGA2_c32320 or PGA2_c33170 or PGA2_c19340

14. L-Valine:2-oxoglutarate aminotransferase, EC 2.6.1.42, 2.6.1.6
   3-methyl-2-oxobutanoate + L-glutamate <-> L-valine zwitterion + 2-oxoglutarate  (intracellular)
   Genes: PGA2_c03570 or PGA2_c32320 or PGA2_c33170 or PGA2_c19340

15. L-Isoleucine:2-oxoglutarate aminotransferase, EC 2.6.1.42, 2.6.1.67
   2-oxoglutarate + L-isoleucine zwitterion <-> (S)-3-methyl-2-oxovalerate + L-glutamate  (intracellular)
   Genes: PGA2_c03570 or PGA2_c32320 or PGA2_c33170 or PGA2_c19340

16. L-Isoleucine:oxygen oxidoreductase (deaminating), EC 1.4.3.2
   H2O + L-isoleucine zwitterion + dioxygen <-> NH4(+) + hydrogen peroxide + (S)-3-methyl-2-oxovalerate  (intracellular)
   Genes: PGA2_c03570 or PGA2_c32320 or PGA2_c33170

17. L-Valine:NAD+ oxidoreductase(deaminating), EC 1.4.1.23, 1.4.1.9
   H(+) + NADH(2-) + NH4(+) + 3-methyl-2-oxobutanoate <-> L-valine zwitterion + H2O + NAD(+)  (intracellular)
   Genes: PGA2_c19340 or PGA2_c03570 or PGA2_c32320 or PGA2_c33170

18. 3-Hydroxy-2-methylpropanoate:NAD+ oxidoreductase, EC 1.1.1.31, 1.1.1.35
   3-hydroxy-2-isobutyrate + NAD(+) <-> H(+) + NADH(2-) + (S)-methylmalonate semialdehyde  (intracellular)
   Genes: PGA2_c12020

19. (S)-Methylmalonate semialdehyde:NAD+ oxidoreductase (CoA-propanoylating), EC 1.2.1.27
   CoA + NAD(+) + (S)-methylmalonate semialdehyde <-> NADH(2-) + CO(2) + propionyl-CoA(4-)  (intracellular)
   Genes: PGA2_c17100

20. R07601, EC 1.2.4.4
   2 H(+) + 4-methyl-2-oxopentanoate + Thiamine diphosphate <-> CO(2) + 3-Methyl-1-hydroxybutyl-TPP  (intracellular)
   Genes: PGA2_c31900

21. R07602, EC 1.2.4.4
   H(+) + [Dihydrolipoyllysine-residue (2-methylpropanoyl)transferase] S-(3-methylbutanoyl)dihydrolipoyllysine + Thiamine diphosphate <-> 3-Methyl-1-hydroxybutyl-TPP + Enzyme N6-(lipoyl)lysine  (intracellular)
   Genes: PGA2_c31900

22. (2S,3S)-3-hydroxy-2-methylbutanoyl-CoA:NAD+ oxidoreductase, EC 1.1.1.178, 1.1.1.35
   H(+) + NADH(2-) + 2-methylacetoacetyl-CoA(4-) <-> (2S,3S)-3-hydroxy-2-methylbutanoyl-CoA(4-) + NAD(+)  (intracellular)
   Genes: PGA2_c12020

23. (2S,3S)-3-Hydroxy-2-methylbutanoyl-CoA hydro-liase, EC 4.2.1.17
   H2O + 2-methylbut-2-enoyl-CoA <-> (2S,3S)-3-hydroxy-2-methylbutanoyl-CoA(4-)  (intracellular)
   Genes: PGA2_c12020

24. Propanoyl-CoA:carbon-dioxide ligase (ADP-forming), EC 6.4.1.3
   H(+) + (S)-methylmalonyl-CoA(5-) + ADP + phosphate <-> ATP + bicarbonate + propionyl-CoA(4-)  (intracellular)
   Genes: PGA2_c20490 or PGA2_c20530

25. 3-Methylcrotonoyl-CoA:carbon-dioxide ligase (ADP-forming), EC 6.4.1.4
   H(+) + ADP + phosphate + 3-methylglutaconyl-CoA <-> ATP + 3-methylbut-2-enoyl-CoA + bicarbonate  (intracellular)
   Genes: PGA2_c10170 or PGA2_c10180

26. 3-Hydroxyisopentyl-CoA hydro-lyase, EC 4.2.1.17
   H2O + 3-methylbut-2-enoyl-CoA <-> 3-hydroxyisovaleryl-CoA  (intracellular)
   Genes: PGA2_c12020

27. 3-methylbutanoyl-CoA:(acceptor) 2,3-oxidoreductase, EC 1.3.8.4, 1.3.8.7, 1.3.99.10, 1.3.99.3
   H(+) + isovaleryl-CoA + FAD <-> H(+) + FADH2 + 3-methylbut-2-enoyl-CoA  (intracellular)
   Genes: PGA2_c10140

28. (R)-Methylmalonyl-CoA CoA-carbonylmutase, EC 5.4.99.2
   succinyl-CoA(5-) <-> (R)-methylmalonyl-CoA(5-)  (intracellular)
   Genes: PGA2_c20460

29. Methylmalonyl-CoA epimerase, EC 5.1.99.1
   (R)-methylmalonyl-CoA(5-) <-> (S)-methylmalonyl-CoA(5-)  (intracellular)
   Genes: PGA2_c22500

30. (S)-3-Hydroxyisobutyryl-CoA hydro-lyase, EC 4.2.1.17
   H2O + methacrylyl-CoA <-> (S)-3-hydroxyisobutyryl-CoA  (intracellular)
   Genes: PGA2_c12020

Subsystem: Valine, leucine and isoleucine degradation